Riboflavin metabolism - Burkholderia cepacia ATCC 25416
KEGG pathway bcep00740
Organism: Burkholderia cepacia ATCC 25416 (Prokaryotes > Bacteria > Betaproteobacteria > Burkholderia)
Derived from the reference map by orthology, which does not show that the pathway is active here.
Class: Metabolism > Metabolism of cofactors and vitamins

Riboflavin biosynthesis, plants and bacteria, GTP => riboflavin/FMN/FAD (module M00125, complete in this genome)
(1) GTP => 2,5-Diamino-6-(5-phospho-D-ribosylamino)pyrimidin-4(3H)-one. GTP + 4 H2O <=> Formate + 2,5-Diamino-6-(5-phospho-D-ribosylamino)pyrimidin-4(3H)-one + 2 Orthophosphate (R00425, EC 3.5.4.25). Catalysed by GTP cyclohydrolase II: APZ15_29360; 3,4-dihydroxy 2-butanone 4-phosphate synthase / GTP cyclohydrolase II: APZ15_08455, APZ15_31795, APZ15_37915.
(2) 2,5-Diamino-6-(5-phospho-D-ribosylamino)pyrimidin-4(3H)-one => 5-Amino-6-(5'-phosphoribosylamino)uracil. 2,5-Diamino-6-(5-phospho-D-ribosylamino)pyrimidin-4(3H)-one + H2O <=> 5-Amino-6-(5'-phosphoribosylamino)uracil + Ammonia (R03459, EC 3.5.4.26). Catalysed by diaminohydroxyphosphoribosylaminopyrimidine deaminase / 5-amino-6-(5-phosphoribosylamino)uracil reductase: APZ15_08470.
(3) 5-Amino-6-(5'-phosphoribosylamino)uracil => 5-Amino-6-(5'-phospho-D-ribitylamino)uracil. 5-Amino-6-(5'-phospho-D-ribitylamino)uracil + NADP+ <=> 5-Amino-6-(5'-phosphoribosylamino)uracil + NADPH + H+ (R03458, EC 1.1.1.193). Catalysed by diaminohydroxyphosphoribosylaminopyrimidine deaminase / 5-amino-6-(5-phosphoribosylamino)uracil reductase: APZ15_08470.
(4) 5-Amino-6-(5'-phospho-D-ribitylamino)uracil => 5-Amino-6-(1-D-ribitylamino)uracil. 5-Amino-6-(5'-phospho-D-ribitylamino)uracil + H2O <=> 5-Amino-6-(1-D-ribitylamino)uracil + Orthophosphate (R07280, EC 3.1.3.104). Catalysed by FMN hydrolase / 5-amino-6-(5-phospho-D-ribitylamino)uracil phosphatase: APZ15_21480.
(5) New starting compound: D-Ribulose 5-phosphate => L-3,4-Dihydroxybutan-2-one 4-phosphate. D-Ribulose 5-phosphate <=> L-3,4-Dihydroxybutan-2-one 4-phosphate + Formate (R07281, EC 4.1.99.12). Catalysed by 3,4-dihydroxy 2-butanone 4-phosphate synthase: APZ15_01310; 3,4-dihydroxy 2-butanone 4-phosphate synthase / GTP cyclohydrolase II: APZ15_08455, APZ15_31795, APZ15_37915.
(6) 5-Amino-6-(1-D-ribitylamino)uracil + L-3,4-Dihydroxybutan-2-one 4-phosphate => 6,7-Dimethyl-8-(D-ribityl)lumazine. 5-Amino-6-(1-D-ribitylamino)uracil + L-3,4-Dihydroxybutan-2-one 4-phosphate <=> 6,7-Dimethyl-8-(D-ribityl)lumazine + 2 H2O + Orthophosphate (R04457, EC 2.5.1.78). Catalysed by 6,7-dimethyl-8-ribityllumazine synthase: APZ15_08450.
(7) 6,7-Dimethyl-8-(D-ribityl)lumazine => Riboflavin. 2 6,7-Dimethyl-8-(D-ribityl)lumazine <=> Riboflavin + 5-Amino-6-(1-D-ribitylamino)uracil (R00066, EC 2.5.1.9). Catalysed by riboflavin synthase: APZ15_20280.
(8) Riboflavin => FMN. ATP + Riboflavin <=> ADP + FMN (R00549, EC 2.7.1.26). Catalysed by riboflavin kinase / FMN adenylyltransferase: APZ15_00470.
(9) FMN => FAD. ATP + FMN <=> Diphosphate + FAD (R00161, EC 2.7.7.2). Catalysed by riboflavin kinase / FMN adenylyltransferase: APZ15_00470.

Further reactions
  FMN => Riboflavin. FMN + H2O <=> Riboflavin + Orthophosphate (R00548, EC 3.1.3.102). Catalysed by FMN hydrolase / 5-amino-6-(5-phospho-D-ribitylamino)uracil phosphatase: APZ15_21480.
  FMN => Reduced FMN. Reduced FMN + NAD+ <=> FMN + NADH + H+ (R05705, EC 1.5.1.36). Catalysed by flavin reductase (NADH): APZ15_21270.
  Reduced FMN => Dimethylbenzimidazole. Reduced FMN + Oxygen <=> Dimethylbenzimidazole + D-Erythrose 4-phosphate + H2O (R09083, EC 1.13.11.79). Catalysed by 5,6-dimethylbenzimidazole synthase: APZ15_07760.
  Dimethylallyl phosphate + Reduced FMN => Prenylated FMNH2. Dimethylallyl phosphate + Reduced FMN <=> Prenylated FMNH2 + Orthophosphate (R11225, EC 2.5.1.129). Catalysed by flavin prenyltransferase: APZ15_06095.
  FMN => Reduced FMN. Reduced FMN + NADP+ <=> FMN + NADPH + H+ (R05706, EC 1.5.1.38). Catalysed by FMN reductase: APZ15_22550, APZ15_33425.
  Riboflavin => Reduced riboflavin. Reduced riboflavin + NAD+ <=> Riboflavin + NADH + H+ (R09750, EC 1.5.1.36). Catalysed by flavin reductase (NADH): APZ15_21270.
  FAD => FADH2. FADH2 + NAD+ <=> FAD + NADH + H+ (R09748, EC 1.5.1.36). Catalysed by flavin reductase (NADH): APZ15_21270.
  Dimethylallyl diphosphate => Dimethylallyl phosphate. Dimethylallyl diphosphate + H2O <=> Dimethylallyl phosphate + Orthophosphate (R12896, EC 3.6.1.-). Catalysed by ADP-ribose diphosphatase: APZ15_16505.

Modules complete in this genome
  Riboflavin biosynthesis, plants and bacteria, GTP => riboflavin/FMN/FAD (M00125)
